One subsystem of AGORA2 Enterobacter aerogenes FGI35, a genome-scale metabolic model of Enterobacter aerogenes FGI35, version 2.01: 3 reactions and 4 genes.

1. 3-Hydroxy-OPC4-CoA :NAD+ Oxidoreductase
   3-Hydroxy-OPC4-CoA + NAD+ ⇌ 3-Oxo-OPC4-CoA + H+ + NADH  (cytosol)
   Genes: ENTAE_RS0107900 or ENTAE_RS0100445 or ENTAE_RS0114930 or WP_071596036.1

2. 3-Hydroxy-OPC6-CoA:NAD+ Oxidoreductase
   3-Hydroxy-OPC6-CoA + NAD+ ⇌ 3-Oxo-OPC6-CoA + H+ + NADH  (cytosol)
   Genes: ENTAE_RS0107900 or WP_071596036.1 or ENTAE_RS0100445 or ENTAE_RS0114930

3. 3-Hydroxy-OPC8-CoA:NAD+ Oxidoreductase
   3-Hydroxy-OPC8-CoA + NAD+ ⇌ 3-Oxo-OPC8-CoA + H+ + NADH  (cytosol)
   Genes: WP_071596036.1 or ENTAE_RS0100445 or ENTAE_RS0114930 or ENTAE_RS0107900

Subsystem: Fatty acid biosynthesis